Glycine and Serine Metabolism in Shigella flexneri 2a (genome 42897.88)
Subsystem of BiGGr 42897_88, a genome-scale metabolic model of Shigella flexneri 2a (genome 42897.88). It holds 18 reactions and 20 genes.
The model file names no subsystems; reactions are grouped by the subsystem or pathway that their identifiers have in BiGG, VMH, KEGG or MetaCyc, so a group may be only a fragment of its pathway.

1. L-threonine dehydrogenase (THRD), EC 1.1.1.103
   NAD(1-) + L-threonine zwitterion -> L-2-amino-3-oxobutanoic acid + hydron + NADH(2-)  (cytosol)
   Genes: KCNLKOCK_04252 or KCNLKOCK_04280

2. glycine C-acetyltransferase (GLYAT), EC 2.3.1.29, 2.3.1.37
   acetyl-CoA(4-) + glycine <-> L-2-amino-3-oxobutanoic acid + coenzyme A(4-)  (cytosol)
   Genes: KCNLKOCK_04909

3. (S)-alpha-hydroxyglutarate dehydrogenase (AHGDx), EC 1.1.1.272, 1.1.1.399, 1.1.1.
   (S)-2-hydroxyglutarate(2-) + NAD(1-) <-> 2-oxoglutarate(2-) + hydron + NADH(2-)  (cytosol)
   Genes: KCNLKOCK_00097

4. (R)-alpha-hydroxyglutarate dehydrogenase (ARHGDx)
   NAD(1-) + (R)-2-hydroxyglutarate(2-) <-> 2-oxoglutarate(2-) + hydron + NADH(2-)  (cytosol)
   Genes: KCNLKOCK_00097

5. L-serine dehydrogenase (LSERDHr), EC 1.1.1.276
   NADP(3-) + L-serine <-> L-3-oxoalanine zwitterion + hydron + NADPH(4-)  (cytosol)
   Genes: KCNLKOCK_01593

6. D-serine dehydrogenase (DSERDHr)
   NADP(3-) + D-serine <-> L-3-oxoalanine zwitterion + hydron + NADPH(4-)  (cytosol)
   Genes: KCNLKOCK_01593

7. glycerate kinase (GLYCK2), EC 2.7.1.165, 2.7.1.31
   ATP(4-) + D-glycerate -> 2-phosphonato-D-glycerate(3-) + ADP(3-) + hydron  (cytosol)
   Genes: KCNLKOCK_04765

8. phospho-L-serine phosphatase (periplasmic) (PSP_Lpp), EC 3.1.3.3
   water + O-phosphonato-L-serine(2-) -> hydrogenphosphate + L-serine  (periplasm)
   Genes: KCNLKOCK_03692 or KCNLKOCK_03119

9. sarcosine oxidase (SARCOX), EC 1.5.3.1
   water + dioxygen + sarcosine -> formaldehyde + glycine + hydrogen peroxide  (cytosol)
   Genes: KCNLKOCK_02142

10. glycine hydroxymethyltransferase, reversible (GHMT2r), EC 2.1.2.1
   L-serine + (6S)-5,6,7,8-tetrahydrofolate(2-) <-> glycine + water + (6R)-5,10-methylenetetrahydrofolate(2-)  (cytosol)
   Genes: KCNLKOCK_00428

11. 4-hydroxy-L-threonine aldolase (4HTHRA)
   4-hydroxy-L-threonine <-> (Z)-1,2-ethenediol + glycine  (cytosol)
   Genes: KCNLKOCK_02471

12. N-methyltryptophan oxidase (MTRPOX), EC 1.5.3.2
   3-(1H-indol-3-yl)-2-(methylamino)propanoic acid + water + dioxygen -> formaldehyde + hydrogen peroxide + L-tryptophan zwitterion  (cytosol)
   Genes: KCNLKOCK_02142

13. phosphoglycerate dehydrogenase (PGCD), EC 1.1.1.95
   3-phosphonato-D-glycerate(3-) + NAD(1-) -> 3-phosphonatooxypyruvate(3-) + hydron + NADH(2-)  (cytosol)
   Genes: KCNLKOCK_00097

14. phosphoserine transaminase (PSERT), EC 2.6.1.52
   3-phosphonatooxypyruvate(3-) + L-glutamate(1-) -> 2-oxoglutarate(2-) + O-phosphonato-L-serine(2-)  (cytosol)
   Genes: KCNLKOCK_02383

15. phosphoserine phosphatase (L-serine) (PSP_L), EC 3.1.3.3
   water + O-phosphonato-L-serine(2-) -> hydrogenphosphate + L-serine  (cytosol)
   Genes: KCNLKOCK_03370

16. L-serine deaminase (SERD_L), EC 4.3.1.15, 4.3.1.17, 4.3.1.19
   L-serine -> ammonium + pyruvate  (cytosol)
   Genes: KCNLKOCK_04776 or KCNLKOCK_01752 or KCNLKOCK_00194 or KCNLKOCK_04162 or KCNLKOCK_04771

17. D-serine deaminase (SERD_D), EC 4.3.1.18
   D-serine -> ammonium + pyruvate  (cytosol)
   Genes: KCNLKOCK_00614

18. S-2-hydroxyglutarate oxidase (SHGO)
   (S)-2-hydroxyglutarate(2-) + dioxygen -> 2-oxoglutarate(2-) + hydrogen peroxide  (cytosol)
   Genes: KCNLKOCK_00332

Genes: KCNLKOCK_04776, KCNLKOCK_01752, KCNLKOCK_00194, KCNLKOCK_04162, KCNLKOCK_04771, KCNLKOCK_04252, KCNLKOCK_04280, KCNLKOCK_00428, KCNLKOCK_04909, KCNLKOCK_04765, KCNLKOCK_02383, KCNLKOCK_03370, KCNLKOCK_00097, KCNLKOCK_03692, KCNLKOCK_03119, KCNLKOCK_02142, KCNLKOCK_00614, KCNLKOCK_01593, KCNLKOCK_00332, KCNLKOCK_02471